One subsystem of KBase model GCF_000010285.1, a genome-scale metabolic model of Kocuria rhizophila DC2201: 11 reactions and 8 genes.
The model file names no subsystems; reactions are grouped by the subsystem or pathway that their identifiers have in BiGG, VMH, KEGG or MetaCyc, so a group may be only a fragment of its pathway.

reaction | equation | compartment | EC | gene rule | PMID
(S)-malate:NAD+ oxidoreductase | NAD + L-Malate <-> NADH + Oxaloacetate + H+ | cytosol | 1.1.1.299, 1.1.1.37 | KRH_RS03865 | -
acetyl-CoA:oxaloacetate C-acetyltransferase (thioester-hydrolysing) | H2O + Acetyl-CoA + Oxaloacetate -> CoA + H+ + Citrate | cytosol | 2.3.3.1, 2.3.3.16, 2.3.3.3 | KRH_RS03990 | -
citrate hydro-lyase (cis-aconitate-forming) | Citrate <-> H2O + cis-Aconitate | cytosol | 4.2.1.3, 4.2.1.4 | KRH_RS06935 | -
isocitrate hydro-lyase (cis-aconitate-forming) | Isocitrate <-> H2O + cis-Aconitate | cytosol | 4.2.1.3 | KRH_RS06935 | -
Succinate:CoA ligase (ADP-forming) | ATP + CoA + Succinate <-> ADP + Phosphate + Succinyl-CoA | cytosol | 6.2.1.5 | KRH_RS08945 and KRH_RS08940 | -
succinyl-CoA:enzyme N6-(dihydrolipoyl)lysine S-succinyltransferase | Succinyl-CoA + Dihydrolipoamide <-> CoA + S-Succinyldihydrolipoamide | cytosol | 2.3.1.61 | KRH_RS04565 | -
3-Carboxy-1-hydroxypropyl-ThPP:lipoamde | Lipoamide + 3-Carboxy-1-hydroxypropyl-ThPP <-> TPP + S-Succinyldihydrolipoamide | cytosol | 1.2.4.2 | KRH_RS04565 | -
2-Oxoglutarate:Thiamin diphosphate 2-oxidoreductase(decarboxylating | 2-Oxoglutarate + TPP + H+ -> CO2 + 3-Carboxy-1-hydroxypropyl-ThPP | cytosol | 1.2.4.2 | KRH_RS04565 | -
(S)-malate hydro-lyase (fumarate-forming) | L-Malate <-> H2O + Fumarate | cytosol | 4.2.1.2 | KRH_RS08650 | -
Isocitrate:NADP+ oxidoreductase (decarboxylating) | NADP + Isocitrate <-> NADPH + H+ + Oxalosuccinate | cytosol | 1.1.1.42 | KRH_RS03875 | -
oxalosuccinate carboxy-lyase (2-oxoglutarate-forming) | H+ + Oxalosuccinate -> CO2 + 2-Oxoglutarate | cytosol | 1.1.1.42, 4.1.1.- | KRH_RS03875 | -

Subsystem: Citrate cycle (TCA cycle)